Pathway: Bacterial secretion system - Alcaligenes sp. SDU_A2
KEGG pathway alcs03070
Organism: Alcaligenes sp. SDU_A2 (Prokaryotes > Bacteria > Betaproteobacteria > Alcaligenes)
The steps and any description are KEGG's general ones. This genome's genes are matched to them by orthology.
Only part of this genome's gene assignments is listed here.
Class: Environmental Information Processing > Membrane transport

Gram-negative bacteria secrete a wide range of proteins whose functions include biogenesis of organelles, such as pilli and flagella, nutrient acquisition, virulence, and efflux of drugs and other toxins. Six distinct secretion systems have been shown to mediate protein export through the inner and outer membranes of Gram-negative bacteria. These pathways are highly conserved throughout the Gram-negative bacterial species. In Gram-positive bacteria, secreted proteins are commonly translocated across the single membrane by the Sec pathway or the two-arginine (Tat) pathway.

## Genes
gspE (AADW57_04970): general secretion pathway protein E [K02454; EC 7.4.2.8]
gspG (AADW57_04925): general secretion pathway protein G [K02456]
gspK (AADW57_04945): general secretion pathway protein K [K02460]
secF (AADW57_14500): preprotein translocase subunit SecF [K03074]
secG (AADW57_05770): preprotein translocase subunit SecG [K03075]
secY (AADW57_01685): preprotein translocase subunit SecY [K03076]
